One subsystem of halo_metacyc_kegg (Halo-GEM), a genome-scale metabolic model of an organism that the file does not name: 4 reactions and 4 genes.

- protoheme + 2 H+ ⇌ Fe2+ + protoporphyrin IX in the system. deferrochelatase;protoporphyrin ferrochelatase (EC 4.99.1.1), encoded by TD01GL002646.
- 4 H+ + uroporphyrinogen-III → 4 CO2 + coproporphyrinogen III in the system. uroporphyrinogen decarboxylase;uroporphyrinogen-III decarboxylase;uroporphyrinogen III decarboxylase (EC 4.1.1.37), encoded by TD01GL003637.
- coproporphyrinogen III + oxygen + 2 H+ → 2 CO2 + protoporphyrinogen IX + 2 H2O in the system. coproporphyrinogen III oxidase;coproporphyrinogen-III oxidase (EC 1.3.3.3), encoded by TD01GL000640.
- 3 oxygen + protoporphyrinogen IX → 3 hydrogen peroxide + protoporphyrin IX in the system. protoporphyrinogen IX oxidase;protoporphyrinogen oxidase (EC 1.3.3.4), encoded by TD01GL003797.

Subsystem: heme b biosynthesis I (aerobic)